Cardiolipin Biosynthesis CL(22:6(4Z,7Z,10Z,13Z,16Z,19Z)/22:5(7Z,10Z,13Z,16Z,19Z)/22:5(7Z,10Z,13Z,16Z,19Z)/18:2(9Z,12Z)) (SMP0342630)

Organism: Mus musculus
Category: Metabolite Pathway / Metabolic

Description
Cardiolipin (CL) is an important component of the inner mitochondrial membrane where it constitutes about 20% of the total lipid composition. It is essential for the optimal function of numerous enzymes that are involved in mitochondrial energy metabolism (Wikipedia). Cardiolipin biosynthesis occurs mainly in the mitochondria, but there also exists an alternative synthesis route for CDP-diacylglycerol that takes place in the endoplasmic reticulum. This second route may supplement this pathway. All membrane-localized enzymes are coloured dark green in the image. First, dihydroxyacetone phosphate (or glycerone phosphate) from glycolysis is used by the cytosolic enzyme glycerol-3-phosphate dehydrogenase [NAD(+)] to synthesize sn-glycerol 3-phosphate. Second, the mitochondrial outer membrane enzyme glycerol-3-phosphate acyltransferase esterifies an acyl-group to the sn-1 position of sn-glycerol 3-phosphate to form 1-acyl-sn-glycerol 3-phosphate (lysophosphatidic acid or LPA). Third, the enzyme 1-acyl-sn-glycerol-3-phosphate acyltransferase converts LPA into phosphatidic acid (PA or 1,2-diacyl-sn-glycerol 3-phosphate) by esterifying an acyl-group to the sn-2 position of the glycerol backbone. PA is then transferred to the inner mitochondrial membrane to continue cardiolipin synthesis. Fourth, magnesium-dependent phosphatidate cytidylyltransferase catalyzes the conversion of PA into CDP-diacylglycerol. Fifth, CDP-diacylglycerol--glycerol-3-phosphate 3-phosphatidyltransferase synthesizes phosphatidylglycerophosphate (PGP). Sixth, phosphatidylglycerophosphatase and protein-tyrosine phosphatase dephosphorylates PGP to form phosphatidylglycerol (PG). Last, cardiolipin synthase catalyzes the synthesis of cardiolipin by transferring a phosphatidyl group from a second CDP-diacylglycerol to PG. It requires a divalent metal cation cofactor.

References
PMID 3027100, PMID 3755721, PMID 3015943, PMID 1721057, PMID 16682971, PMID 16141072